AGORA 1.03 Rhodococcus equi ATCC 33707: Methionine and cysteine metabolism
Organism: Rhodococcus equi ATCC 33707
21 reactions and 25 genes.

- 5 Methyltetrahydropteroyltri L glutamate + S-Adenosyl-L-homocysteine + H+ <-> S-Adenosyl-L-methionine + Tetrahydropteroyltri L glutamate in the cytosol. Methyltransferase, encoded by g.26854.CDS.2879 or g.26854.CDS.1685.
- S-Adenosyl-L-homocysteine + H2O <-> Adenosine + L-homocysteine in the cytosol. Adenosylhomocysteinase, encoded by ((g.26854.CDS.3423)) or ((g.26854.CDS.2494)).
- O-Acetyl-L-homoserine + Reduced thioredoxin + thiosulfate(2-) <-> acetate + H+ + L-homocysteine + Sulfite + Oxidized thioredoxin in the cytosol. O-Acetyl-L-homoserine acetate-lyase, encoded by 525370.3.peg.1361 or 525370.3.peg.2996.
- O-Acetyl-L-serine + Reduced thioredoxin + thiosulfate(2-) <-> acetate + L-cysteine + H+ + Sulfite + Oxidized thioredoxin in the cytosol. cysteine synthase (Thiosulfate), encoded by 525370.3.peg.1570 or 525370.3.peg.4534.
- L-cysteine + H2O -> Hydrogen sulfide + Ammonium + pyruvate in the cytosol. Cysteine Desulfhydrase (EC 4.4.1.1, 4.4.1.28, 4.4.1.8), encoded by g.26854.CDS.4146.
- O-Acetyl-L-homoserine + Hydrogen sulfide -> acetate + H+ + L-homocysteine in the cytosol. O-acetylhomoserine (thiol)-lyase (EC 2.5.1.49), encoded by 525370.3.peg.1361 or 525370.3.peg.2996.
- L-homocysteine + L-serine -> L-cystathionine + H2O in the cytosol. Cystathionine Beta-Synthase (EC 4.2.1.22), encoded by 525370.3.peg.3991.
- L-cystathionine + H2O -> 2-Oxobutanoate + L-cysteine + Ammonium in the cytosol. Cystathionine G-Lyase (EC 4.4.1.1), encoded by g.26854.CDS.4146.
- 5-Methyltetrahydrofolate + L-homocysteine -> H+ + L-methionine + 5,6,7,8-Tetrahydrofolate in the cytosol. Methionine Synthase (EC 2.1.1.13), encoded by 525370.3.peg.4244.
- ATP + H2O + L-methionine -> S-Adenosyl-L-methionine + phosphate + Diphosphate in the cytosol. Methionine Adenosyltransferase (EC 2.5.1.6), encoded by g.26854.CDS.529.
- 5 Methyltetrahydropteroyltri L glutamate + L-homocysteine -> L-methionine + Tetrahydropteroyltri L glutamate in the cytosol. 5 methyltetrahydropteroyltriglutamate homocysteine S methyltransferase, encoded by 525370.3.peg.1467 or 525370.3.peg.2063.
- O-Acetyl-L-serine + Hydrogen sulfide -> acetate + L-cysteine + H+ in the cytosol. cysteine synthase (EC 2.5.1.47, 2.5.1.65), encoded by 525370.3.peg.1570 or 525370.3.peg.4534.
- Hydrogen sulfide + O-Succinyl-L-homoserine -> H+ + L-homocysteine + Succinate in the cytosol. O-succinylhomoserine lyase (H2S), irreversible (EC 2.5.1.-, 2.5.1.48), encoded by g.26854.CDS.1530 or g.26854.CDS.3894.
- S-Adenosyl-L-homocysteine + H2O <-> Adenine + S-Ribosyl-L-homocysteine in the cytosol. S-adenosylhomocysteine nucleosidase reversible (EC 3.2.2.9), encoded by (g.26854.CDS.3740) and (g.26854.CDS.3740).
- S-Ribosyl-L-homocysteine -> 4,5-dihydroxy-2,3-pentanedione + L-homocysteine in the cytosol. S-ribosylhomocysteine cleavage enzyme (EC 4.4.1.21), no gene assigned.
- Acetyl-CoA + L-homoserine <-> O-Acetyl-L-homoserine + CoA in the cytosol. homoserine O-trans-acetylase (EC 2.3.1.31), encoded by 525370.3.peg.2995 or 525370.3.peg.4581.
- L-homoserine + Succinyl-CoA -> CoA + O-Succinyl-L-homoserine in the cytosol. homoserine O-succinyltransferase (EC 2.3.1.46), encoded by 525370.3.peg.2009.
- 3-Mercaptolactate + NAD+ <-> H+ + 3-mercaptopyruvate + NADH in the cytosol. 3-Mercaptolactate:NAD+ Oxidoreductase, encoded by g.26854.CDS.530 or g.26854.CDS.2210.
- hydrogen cyanide + 3-mercaptopyruvate -> H+ + pyruvate + thiocyanate in the cytosol. 3-Mercaptopyruvate Sulfurtransferase (EC 2.8.1.2), encoded by g.26854.CDS.1300.
- Phosphoadenosine phosphosulfate + Reduced thioredoxin -> 2 H+ + adenosine 3,5-bismonophosphate(4-) + Sulfite + Oxidized thioredoxin in the cytosol. RE3009C, encoded by (g.26854.CDS.4880) and (g.26854.CDS.4880).
- Acetyl-CoA + L-serine -> O-Acetyl-L-serine + CoA in the cytosol. Serine acetyltransferase (EC 2.3.1.30), encoded by 525370.3.peg.4535.